Vitamin B6 metabolism in Cronobacter sakazakii E764
Subsystem of AGORA2 Cronobacter sakazakii E764, a genome-scale metabolic model of Cronobacter sakazakii E764, version 2.01. It holds 14 reactions and 18 genes.

1. Erythrose 4-phosphate dehydrogenase (E4PD), EC 1.2.1.72
   D-Erythrose 4-phosphate + Water + Nicotinamide adenine dinucleotide <-> 4-Phospho-D-erythronate + 2 proton + Nicotinamide adenine dinucleotide - reduced  (cytosol)
   Genes: (UOK_RS0120010 or UOK_RS0116210) or (WP_004385647.1 or UOK_RS0101910)
   MetaNetX MNXR1822

2. Erythronate 4-phosphate (4per) dehydrogenase (PERD), EC 1.1.1.290
   4-Phospho-D-erythronate + Nicotinamide adenine dinucleotide <-> proton + Nicotinamide adenine dinucleotide - reduced + 2-Oxo-3-hydroxy-4-phosphobutanoate  (cytosol)
   Genes: UOK_RS0110840 or WP_038879961.1
   MetaNetX MNXR4160

3. O-Phospho-4-hydroxy-L-threonine:2-oxoglutarate aminotransferase (OHPBAT), EC 2.6.1.52
   L-glutamate + 2-Oxo-3-hydroxy-4-phosphobutanoate <-> 2-Oxoglutarate + O-Phospho-4-hydroxy-L-threonine  (cytosol)
   Genes: UOK_RS0117275
   MetaNetX MNXR32039

4. 4-Hydroxy-L-threonine synthase (4HTHRS), EC 4.2.3.1
   Water + O-Phospho-4-hydroxy-L-threonine -> 4-Hydroxy-L-threonine + hydrogenphosphate  (cytosol)
   Genes: thrC [WP_007864113.1] or UOK_RS0108750
   MetaNetX MNXR239

5. NAD-dependent threonine 4-phosphate dehydrogenase (PHTHRDH), EC 1.1.1.262
   Nicotinamide adenine dinucleotide + O-Phospho-4-hydroxy-L-threonine <-> 2-Amino-3-oxo-4-phosphonooxybutyrate + proton + Nicotinamide adenine dinucleotide - reduced  (cytosol)
   Genes: UOK_RS0108970 or UOK_RS0108970
   MetaNetX MNXR85368

6. 4-hydroxythreonine-4-phosphate dehydrogenase (AMOPBHL), EC 1.1.1.262
   2-Amino-3-oxo-4-phosphonooxybutyrate + proton -> 3-Amino-2-oxopropyl phosphate + Carbon dioxide  (cytosol)
   Genes: UOK_RS0108970
   MetaNetX MNXR85587

7. pyridoxine 5-phosphate synthase (PDX5PSYN), EC 2.6.99.2
   3-Amino-2-oxopropyl phosphate + 1-deoxy-D-xylulose 5-phosphate -> 2 Water + proton + Pyridoxine 5-phosphate + hydrogenphosphate  (cytosol)
   Genes: pdxJ [WP_004387383.1] or UOK_RS0109815
   MetaNetX MNXR8716

8. Pyridoxine 5-Phosphate Oxidase (PDX5PO), EC 1.4.3.5
   O2 + Pyridoxine 5-phosphate -> Hydrogen peroxide + Pyridoxal 5-phosphate  (cytosol)
   Genes: UOK_RS0115325 or WP_007867498.1
   MetaNetX MNXR4138

9. pyridoxine 5-phosphate oxidase (anaerboic (PDX5PO2), EC 1.4.3.5
   Nicotinamide adenine dinucleotide + Pyridoxine 5-phosphate -> proton + Nicotinamide adenine dinucleotide - reduced + Pyridoxal 5-phosphate  (cytosol)

10. 4-(phosphonooxy)threonine:NAD oxidoreductase (POTOR)
   Nicotinamide adenine dinucleotide + O-Phospho-4-hydroxy-L-threonine <-> 3-Amino-2-oxopropyl phosphate + Carbon dioxide + Nicotinamide adenine dinucleotide - reduced  (cytosol)
   Genes: UOK_RS0108970

11. Pyridoxamine Kinase (PYDAMK), EC 2.7.1.35
   ATP + Pyridoxamine -> ADP + proton + Pyridoxamine 5-phosphate  (cytosol)
   Genes: (UOK_RS0115315 or pdxY [WP_007891793.1]) or (WP_007790545.1 or UOK_RS0108745)
   Rhea 25107; KEGG R02493; MetaNetX MNXR103357

12. Pyridoxamine 5-Phosphate Oxidase (PYAM5POr), EC 1.4.3.5
   Water + O2 + Pyridoxamine 5-phosphate -> Hydrogen peroxide + Ammonium + Pyridoxal 5-phosphate  (cytosol)
   Genes: UOK_RS0115325 or WP_007867498.1
   MetaNetX MNXR84084

13. Pyridoxal Kinase (PYDXK), EC 2.7.1.35
   ATP + Pyridoxal -> ADP + proton + Pyridoxal 5-phosphate  (cytosol)
   Genes: (pdxY [WP_007891793.1] or UOK_RS0115315) or (WP_007790545.1 or UOK_RS0108745)
   Rhea 10227; KEGG R00174; MetaNetX MNXR103361

14. Pyridoxine Kinase (PYDXNK), EC 2.7.1.35
   ATP + Pyridoxine -> ADP + proton + Pyridoxine 5-phosphate  (cytosol)
   Genes: (pdxY [WP_007891793.1] or UOK_RS0115315) or (UOK_RS0108745 or WP_007790545.1)
   Rhea 25111; KEGG R01909; MetaNetX MNXR103362

Genes: thrC, UOK_RS0108750, UOK_RS0108970, UOK_RS0120010, UOK_RS0116210, WP_004385647.1, UOK_RS0101910, UOK_RS0117275, UOK_RS0115325, WP_007867498.1, pdxJ, UOK_RS0109815, UOK_RS0110840, WP_038879961.1, UOK_RS0115315, pdxY, WP_007790545.1, UOK_RS0108745